A KEGG organism pathway
Organism: Pseudomonas fluorescens Pf0-1 (Prokaryotes > Bacteria > other Gammaproteobacteria > Pseudomonas)
Projected from a reference pathway through KEGG orthologs, so not all of it need apply to this organism.

[Reaction sequence 1]
Step 1: Oxaloacetate + Propanoyl-CoA <=> 2-Methylcitrate. 2-Methylcitrate + CoA <=> Propanoyl-CoA + Oxaloacetate + H2O (R00931, EC 2.3.3.5). Catalysed by 2-methylcitrate synthase: Pfl01_1765.
Step 2: 2-Methylcitrate => 2-Methyl-trans-aconitate. 2-Methylcitrate <=> 2-Methyl-trans-aconitate + H2O (R11263, EC 4.2.1.117). Catalysed by 2-methylcitrate dehydratase (2-methyl-trans-aconitate forming): Pfl01_1766.
Step 3: 2-Methyl-trans-aconitate <=> (Z)-But-2-ene-1,2,3-tricarboxylate (R11264, EC 5.3.3.-). Catalysed by 2-methylaconitate isomerase: Pfl01_1767.
  Alternative to steps 2-3: 2-Methylcitrate => (Z)-But-2-ene-1,2,3-tricarboxylate. 2-Methylcitrate <=> (Z)-But-2-ene-1,2,3-tricarboxylate + H2O (R04424, EC 4.2.1.79). Catalysed by 2-methylcitrate dehydratase: Pfl01_1768.
Step 4: (Z)-But-2-ene-1,2,3-tricarboxylate <=> (2S,3R)-3-Hydroxybutane-1,2,3-tricarboxylate. (2S,3R)-3-Hydroxybutane-1,2,3-tricarboxylate <=> (Z)-But-2-ene-1,2,3-tricarboxylate + H2O (R04425, EC 4.2.1.99). Catalysed by aconitate hydratase 2 / 2-methylisocitrate dehydratase: Pfl01_3395.
Step 5: (2S,3R)-3-Hydroxybutane-1,2,3-tricarboxylate <=> Succinate. (2S,3R)-3-Hydroxybutane-1,2,3-tricarboxylate <=> Pyruvate + Succinate (R00409, EC 4.1.3.30). Catalysed by methylisocitrate lyase: Pfl01_1764.
Step 6: Succinate => Fumarate. Quinone + Succinate <=> Hydroquinone + Fumarate (R02164, EC 1.3.5.1). Catalysed by succinate dehydrogenase flavoprotein subunit: Pfl01_1612; succinate dehydrogenase iron-sulfur subunit: Pfl01_1613; succinate dehydrogenase cytochrome b subunit: Pfl01_1610; succinate dehydrogenase membrane anchor subunit: Pfl01_1611.
Step 7: Fumarate => (S)-Malate. (S)-Malate <=> Fumarate + H2O (R01082, EC 4.2.1.2). Catalysed by fumarate hydratase, class I: Pfl01_4452; fumarate hydratase, class II: fumC1 (Pfl01_0849), fumC (Pfl01_4093).
Step 8: (S)-Malate => Oxaloacetate. (S)-Malate + Quinone <=> Oxaloacetate + Hydroquinone (R00361, EC 1.1.5.4). Catalysed by malate dehydrogenase (quinone): Pfl01_2102, Pfl01_4724.

[Further reactions]
  Propanoyl-CoA <=> Propenoyl-CoA. Electron-transferring flavoprotein + Propanoyl-CoA <=> Reduced electron-transferring flavoprotein + Propenoyl-CoA (R04432, EC 1.3.8.1). Catalysed by butyryl-CoA dehydrogenase: Pfl01_2867.
  Propanoyl-CoA <=> Propenoyl-CoA. Propanoyl-CoA + Oxygen <=> Propenoyl-CoA + Hydrogen peroxide (R12356, EC 1.3.3.6). Catalysed by acyl-CoA oxidase: Pfl01_2861.
  Propenoyl-CoA <=> 3-Hydroxypropionyl-CoA. 3-Hydroxypropionyl-CoA <=> Propenoyl-CoA + H2O (R03045, EC 4.2.1.17). Catalysed by enoyl-CoA hydratase: Pfl01_2866; 3-hydroxyacyl-CoA dehydrogenase / enoyl-CoA hydratase / 3-hydroxybutyryl-CoA epimerase: Pfl01_1740; 3-hydroxyacyl-CoA dehydrogenase / enoyl-CoA hydratase / 3-hydroxybutyryl-CoA epimerase / enoyl-CoA isomerase: fadB (Pfl01_3879).
  3-Oxopropanoate => Acetyl-CoA. 3-Oxopropanoate + CoA + NAD+ <=> Acetyl-CoA + CO2 + NADH + H+ (R00705, EC 1.2.1.18, 1.2.1.27). Catalysed by malonate-semialdehyde dehydrogenase (acetylating) / methylmalonate-semialdehyde dehydrogenase: Pfl01_0686, Pfl01_0695.
  3-Oxopropanoate => Acetyl-CoA. 3-Oxopropanoate + CoA + NADP+ <=> Acetyl-CoA + CO2 + NADPH + H+ (R00706, EC 1.2.1.18). Catalysed by malonate-semialdehyde dehydrogenase (acetylating) / methylmalonate-semialdehyde dehydrogenase: Pfl01_0686, Pfl01_0695.
  (S)-Methylmalonyl-CoA <=> (R)-Methylmalonyl-CoA. (R)-Methylmalonyl-CoA <=> (S)-Methylmalonyl-CoA (R02765, EC 5.1.99.1). Catalysed by methylmalonyl-CoA/ethylmalonyl-CoA epimerase: Pfl01_2226.
  Propanoyl-CoA <=> Propionyladenylate. Propionyladenylate + CoA <=> AMP + Propanoyl-CoA (R00926, EC 6.2.1.1). Catalysed by acetyl-CoA synthetase: acs (Pfl01_4814), Pfl01_2870, acs (Pfl01_4293).
  Propionyladenylate <=> Propanoate. ATP + Propanoate <=> Diphosphate + Propionyladenylate (R01354, EC 6.2.1.1). Catalysed by acetyl-CoA synthetase: acs, Pfl01_2870.
  Propanoyl phosphate <=> Propanoyl-CoA. Propanoyl-CoA + Orthophosphate <=> Propanoyl phosphate + CoA (R00921, EC 2.3.1.8). Catalysed by phosphate acetyltransferase: Pfl01_0880.
  Thiamin diphosphate + 2-Oxobutanoate => 2-(alpha-Hydroxypropyl)thiamine diphosphate. 2-Oxobutanoate + Thiamin diphosphate <=> 2-(alpha-Hydroxypropyl)thiamine diphosphate + CO2 (R10996, EC 1.2.4.4). Catalysed by 2-oxoisovalerate dehydrogenase E1 component subunit alpha: Pfl01_3463; 2-oxoisovalerate dehydrogenase E1 component subunit beta: Pfl01_3464.
  2-(alpha-Hydroxypropyl)thiamine diphosphate + Enzyme N6-(lipoyl)lysine <=> Enzyme N6-(S-propyldihydrolipoyl)lysine + Thiamin diphosphate (R10997, EC 1.2.4.4). Catalysed by 2-oxoisovalerate dehydrogenase E1 component subunit alpha: Pfl01_3463; 2-oxoisovalerate dehydrogenase E1 component subunit beta: Pfl01_3464.
  Enzyme N6-(S-propyldihydrolipoyl)lysine => Enzyme N6-(dihydrolipoyl)lysine + Propanoyl-CoA. Propanoyl-CoA + Enzyme N6-(dihydrolipoyl)lysine <=> CoA + Enzyme N6-(S-propyldihydrolipoyl)lysine (R10998, EC 2.3.1.168). Catalysed by 2-oxoisovalerate dehydrogenase E2 component (dihydrolipoyl transacylase): Pfl01_3465.
  Enzyme N6-(dihydrolipoyl)lysine => Enzyme N6-(lipoyl)lysine. Enzyme N6-(dihydrolipoyl)lysine + NAD+ <=> Enzyme N6-(lipoyl)lysine + NADH + H+ (R07618, EC 1.8.1.4). Catalysed by dihydrolipoyl dehydrogenase: lpdA (Pfl01_5671), Pfl01_3466, Pfl01_1616.
  Propenoyl-CoA => Propanoyl-CoA. Propanoyl-CoA + NADP+ <=> Propenoyl-CoA + NADPH + H+ (R00919, EC 1.3.1.-). Catalysed by acrylyl-CoA reductase (NADPH): Pfl01_2939.
  3-Oxopropanoate <=> beta-Alanine. L-Alanine + 3-Oxopropanoate <=> Pyruvate + beta-Alanine (R00907, EC 2.6.1.18). Catalysed by beta-alanine--pyruvate transaminase: Pfl01_0685.
  Acetyl-CoA => Malonyl-CoA. ATP + Acetyl-CoA + HCO3- <=> ADP + Orthophosphate + Malonyl-CoA (R00742, EC 6.4.1.2). Catalysed by acetyl-CoA carboxylase, biotin carboxylase subunit: Pfl01_0618; acetyl-CoA carboxylase carboxyl transferase subunit alpha: Pfl01_1117; acetyl-CoA carboxylase carboxyl transferase subunit beta: Pfl01_1898; acetyl-CoA carboxylase biotin carboxyl carrier protein: Pfl01_0619.
  (S)-Methylmalonate semialdehyde => Propanoyl-CoA. (S)-Methylmalonate semialdehyde + CoA + NAD+ <=> Propanoyl-CoA + CO2 + NADH + H+ (R00935, EC 1.2.1.27). Catalysed by malonate-semialdehyde dehydrogenase (acetylating) / methylmalonate-semialdehyde dehydrogenase: Pfl01_0686, Pfl01_0695.
  Succinate <=> Succinyl-CoA. ATP + Succinate + CoA <=> ADP + Orthophosphate + Succinyl-CoA (R00405, EC 6.2.1.5). Catalysed by succinyl-CoA synthetase alpha subunit: Pfl01_1618; succinyl-CoA synthetase beta subunit: Pfl01_1617.

Name of this pathway: Propanoate metabolism - Pseudomonas fluorescens Pf0-1
KEGG pathway pfo00640
Class: Metabolism > Carbohydrate metabolism

[Modules complete in this genome]
  Methylcitrate cycle (M00982)
